1965660.0 (lanl/friendlyNets): Alanine, aspartate and glutamate metabolism
Organism: Flavonifractor sp. An82
13 reactions and 20 genes.
The model file names no subsystems; reactions are grouped by the subsystem or pathway that their identifiers have in BiGG, VMH, KEGG or MetaCyc, so a group may be only a fragment of its pathway.

1. Carbon-dioxide:ammonia ligase (ADP-forming,carbamate-phosphorylating), EC 6.3.4.16, 6.3.4.16-
   H2O + 2 ATP + CO2 + NH3 → Carbamoylphosphate + 2 ADP + Phosphate + 3 H+  (cytosol)
   Genes: WP_087339034.1

2. 2-(Nomega-L-arginino)succinate arginine-lyase (fumarate-forming), EC 4.3.2.1
   L-Argininosuccinate ⇌ L-Arginine + Fumarate  (cytosol)
   Genes: WP_087333648.1

3. L-Aspartate:ammonia ligase (AMP-forming), EC 6.3.1.1, 6.3.5.4
   ATP + NH3 + L-Aspartate → L-Asparagine + PPi + AMP + 2 H+  (cytosol)
   Genes: WP_087335529.1

4. L-Asparagine amidohydrolase, EC 3.5.1.1, 3.5.1.38
   H2O + L-Asparagine → NH3 + L-Aspartate  (cytosol)
   Genes: WP_087333583.1

5. aspartate racemase, EC 5.1.1.13
   L-Aspartate ⇌ D-Aspartate  (cytosol)
   Genes: WP_087337758.1 or WP_087340006.1

6. L-Aspartate:2-oxoglutarate aminotransferase, EC 2.6.1.1
   2-Oxoglutarate + L-Aspartate ⇌ L-Glutamate + Oxaloacetate  (cytosol)
   Genes: WP_087334017.1 or WP_087338152.1

7. L-glutamine:D-fructose-6-phosphate isomerase (deaminating), EC 2.6.1.16
   L-Glutamine + D-fructose-6-phosphate ⇌ L-Glutamate + D-Glucosamine phosphate  (cytosol)
   Genes: WP_087340644.1 or WP_087340108.1 or WP_087338768.1

8. L-Glutamate:ammonia ligase (ADP-forming), EC 6.3.1.2
   ATP + NH3 + L-Glutamate → ADP + Phosphate + L-Glutamine + H+  (cytosol)
   Genes: WP_087339037.1 or WP_087338062.1

9. L-Glutamine amidohydrolase, EC 3.5.1.2, 3.5.1.38, 6.3.5.4
   H2O + L-Glutamine → NH3 + L-Glutamate  (cytosol)
   Genes: WP_087339898.1 or WP_087339901.1 or WP_087336432.1

10. L-Glutamate:NADP+ oxidoreductase (deaminating), EC 1.4.1.3, 1.4.1.4
   H2O + NADP + L-Glutamate ⇌ NADPH + NH3 + 2-Oxoglutarate + H+  (cytosol)
   Genes: WP_087339047.1 or WP_087334584.1 or WP_087339042.1

11. L-Glutamate:NADP+ oxidoreductase (transaminating), EC 1.4.1.13
   NADP + 2 L-Glutamate ⇌ NADPH + 2-Oxoglutarate + L-Glutamine + H+  (cytosol)
   Genes: WP_087339047.1 and WP_087339042.1

12. L-glutamine:D-fructose-6-phosphate isomerase (deaminating), EC 2.6.1.16
   L-Glutamine + 6-O-phosphonato-beta-D-fructofuranose → L-Glutamate + D-Glucosamine phosphate  (cytosol)

13. L-Citrulline:L-aspartate ligase (AMP-forming), EC 6.3.4.5
   Citrulline + ATP + L-Aspartate → PPi + AMP + 2 H+ + L-Argininosuccinate  (cytosol)
   Genes: WP_087333647.1

Genes: WP_087333648.1, WP_087335529.1, WP_087340644.1, WP_087340108.1, WP_087338768.1, WP_087337758.1, WP_087340006.1, WP_087339037.1, WP_087338062.1, WP_087339034.1, WP_087339898.1, WP_087339901.1, WP_087336432.1, WP_087339047.1, WP_087334584.1, WP_087339042.1, WP_087334017.1, WP_087338152.1, WP_087333647.1, WP_087333583.1